PS_utrecht_gapfilled_RCH2-TRHL-2 (NJPBioInfoProjects/bf768_final_project_psimiae_database): Transport, Vacuolar
Organism: an organism or community that the file does not name
3 reactions and 1 gene.
The model file names no subsystems; reactions are grouped by the subsystem or pathway that their identifiers have in BiGG, VMH, KEGG or MetaCyc, so a group may be only a fragment of its pathway.

1. Aspartate-H+ symport (rxn05217_c0)
   L-Aspartate [extracellular space] + H+ [extracellular space] ⇌ L-Aspartate [cytosol] + H+ [cytosol]
   Genes: PS417_14300
   MetaNetX MNXR96106

2. L-asparagine transport in via proton symport (rxn05508_c0)
   L-Asparagine [extracellular space] + H+ [extracellular space] ⇌ H+ [cytosol] + L-Asparagine [cytosol]
   MetaNetX MNXR96066

3. L-glutamine reversible transport via proton symport (rxn09678_c0)
   H+ [extracellular space] + L-Glutamine [extracellular space] ⇌ L-Glutamine [cytosol] + H+ [cytosol]
   MetaNetX MNXR100260